One subsystem of S49_minglc_871_04-11-2021 (andreas-wagner-uzh/community-assembly-2022), a genome-scale metabolic model of an organism or community that the file does not name: 14 reactions.
The model file names no subsystems; reactions are grouped by the subsystem or pathway that their identifiers have in BiGG, VMH, KEGG or MetaCyc, so a group may be only a fragment of its pathway.

1. IDP diphosphohydrolase
   H2O + IDP → Phosphate + imp  (cytosol)

2. 5'-Inosinate phosphoribohydrolase
   H2O + imp ⇌ ribose-5-phosphate + HYXN  (cytosol)

3. 4-aminoimidazole aminohydrolase
   H2O + Aminoimidazole → NH3 + Imidazolone  (cytosol)

4. 3'-Phosphoadenylylsulfate nucleotidohydrolase
   H2O + 3-phosphoadenylylsulfate → Adenosine 3-5-bisphosphate + Sulfate  (cytosol)

5. ATP:sulfate adenylyltransferase
   ATP + Sulfate → PPi + APS  (cytosol)

6. Adenosine aminohydrolase
   H2O + adn ⇌ NH3 + ins  (cytosol)

7. guanosine:orthophosphate ribosyltransferase
   Phosphate + gsn ⇌ gua + Ribose 1-phosphate  (cytosol)

8. Allantoate amidinohydrolase
   H2O + alltt ⇌ urea + urdglyc  (cytosol)

9. Ureidoglycolate amidohydrolase (decarboxylating)
   H2O + urdglyc ⇌ CO2 + 2 NH3 + glx  (cytosol)

10. 1-(5-Phospho-D-ribosyl)-5-amino-4-imidazolecarboxylate carboxy-lyase
   5aizc ⇌ CO2 + air  (cytosol)

11. Urate:oxygen oxidoreductase
   H2O + O2 + urate → H2O2 + 5-Hydroxyisourate  (cytosol)

12. 5-Hydroxyisourate amidohydrolase
   H2O + 5-Hydroxyisourate → 5-Hydroxy-2-oxo-4-ureido-2,5-dihydro-1H-imidazole-5-carboxylate  (cytosol)

13. Xanthosine-5'-phosphate:ammonia ligase (AMP-forming)
   ATP + NH3 + xmp → PPi + AMP + GMP  (cytosol)

14. P1,P4-Bis(5'-nucleosyl)-tetraphosphate nucleotidohydrolase
   GTP + GMP → H2O + gp4g  (cytosol)

Subsystem: Purine metabolism